Rmarinus_578_model (steinng/rmarinus): Purine metabolism
Organism: an organism or community that the file does not name
39 reactions and 32 genes.

- L-Glutamine + H2O + 5-Phospho-alpha-D-ribose 1-diphosphate => L-Glutamate + Diphosphate + 5-Phospho-beta-D-ribosylamine in the cytosol. glutamine phosphoribosyldiphosphate amidotransferase (EC 2.4.2.14), encoded by peg.2133 [RMAR_RS10510].
- ATP + Glycine + 5-Phospho-beta-D-ribosylamine => ADP + N1-(5-Phospho-D-ribosyl)glycinamide + H+ + Phosphate in the cytosol. phosphoribosylglycinamide synthetase (EC 6.3.4.13), encoded by peg.1561 [RMAR_RS07685].
- 10-Formyltetrahydrofolate + N1-(5-Phospho-D-ribosyl)glycinamide <=> N2-Formyl-N1-(5-phospho-D-ribosyl)glycinamide + H+ + 5,6,7,8-Tetrahydrofolate in the cytosol. phosphoribosylglycinamide formyltransferase (EC 2.1.2.2), encoded by peg.1891 [RMAR_RS09315].
- ATP + N2-Formyl-N1-(5-phospho-D-ribosyl)glycinamide + L-Glutamine + H2O => ADP + 2-(Formamido)-N1-(5-phospho-D-ribosyl)acetamidine + L-Glutamate + H+ + Phosphate in the cytosol. phosphoribosylformylglycinamidine synthase (EC 6.3.5.3), encoded by peg.2015 [RMAR_RS09930] and peg.174 [RMAR_RS00910] and peg.2327 [RMAR_RS11505].
- ATP + 2-(Formamido)-N1-(5-phospho-D-ribosyl)acetamidine => ADP + 5-amino-1-(5-phospho-D-ribosyl)imidazole + 2 H+ + Phosphate in the cytosol. phosphoribosylaminoimidazole synthase (EC 6.3.3.1), encoded by peg.1282 [RMAR_RS06320].
- 5-amino-1-(5-phospho-D-ribosyl)imidazole + CO2 <=> 5-amino-1-(5-phospho-D-ribosyl)imidazole-4-carboxylate + H+ in the cytosol. phosphoribosylaminoimidazole carboxylase (EC 4.1.1.21), encoded by peg.1044 [RMAR_RS05140] and peg.1043 [RMAR_RS05135].
- 5-amino-1-(5-phospho-D-ribosyl)imidazole-4-carboxylate + L-Aspartate + ATP <=> (S)-2-[5-Amino-1-(5-phospho-D-ribosyl)imidazole-4-carboxamido]succinate + ADP + H+ + Phosphate in the cytosol. phosphoribosylaminoimidazolesuccinocarboxamide synthase (EC 6.3.2.6), encoded by peg.1348 [RMAR_RS06660].
- (S)-2-[5-Amino-1-(5-phospho-D-ribosyl)imidazole-4-carboxamido]succinate <=> 5-Amino-1-(5-Phospho-D-ribosyl)imidazole-4-carboxamide + Fumarate in the cytosol. adenylosuccinate lyase (EC 4.3.2.2), encoded by peg.2172 [RMAR_RS10725].
- 10-Formyltetrahydrofolate + 5-Amino-1-(5-Phospho-D-ribosyl)imidazole-4-carboxamide <=> 5-Formamido-1-(5-phospho-D-ribosyl)imidazole-4-carboxamide + 5,6,7,8-Tetrahydrofolate in the cytosol. phosphoribosylaminoimidazolecarboxamide formyltransferase (EC 2.1.2.3), encoded by peg.1892 [RMAR_RS09320].
- H2O + IMP <=> 5-Formamido-1-(5-phospho-D-ribosyl)imidazole-4-carboxamide in the cytosol. IMP cyclohydrolase (EC 2.1.2.3, 3.5.4.10), encoded by peg.1892 [RMAR_RS09320].
- AMP + ATP <=> 2 ADP in the cytosol. adenylate kinase (EC 2.7.4.3), encoded by peg.1248 [RMAR_RS06145].
- ADP + Reduced thioredoxin => dADP + H2O + Oxidized thioredoxin in the cytosol. ribonucleoside-diphosphate reductase (ADP) (EC 1.17.4.1), encoded by (peg.422 [RMAR_RS02150] or peg.423 [RMAR_RS02155]) and (peg.2766 [RMAR_RS13690] or peg.1924 [RMAR_RS09485] or peg.1916 [RMAR_RS09445] or peg.175 [RMAR_RS00915]).
- ATP + dADP <=> ADP + dATP in the cytosol. nucleoside-diphosphate kinase (ATP:dADP) (EC 2.7.4.6), encoded by peg.2237 [RMAR_RS11050].
- dATP + H2O => dAMP + H+ + Diphosphate in the cytosol. Nucleoside triphosphate pyrophosphorylase (datp) (EC 3.6.1.19, 3.6.1.9), encoded by peg.752 [RMAR_RS03735].
- ATP + dAMP <=> ADP + dADP in the cytosol. deoxyadenylate kinase (EC 2.7.4.3), encoded by peg.1248 [RMAR_RS06145].
- ATP + GDP <=> ADP + GTP in the cytosol. nucleoside-diphosphate kinase (ATP:GDP) (EC 2.7.4.6), encoded by peg.2237 [RMAR_RS11050].
- AMP + H2O => Adenosine + Phosphate in the cytosol. 5'-nucleotidase (AMP) (EC 3.1.3.5, 3.1.3.91), encoded by peg.1974 [RMAR_RS09735].
- Adenosine + Phosphate <=> Adenine + alpha-D-Ribose 1-phosphate in the cytosol. purine-nucleoside phosphorylase (Adenosine) (EC 2.4.2.1), encoded by peg.666 [RMAR_RS03325] or peg.2187 [RMAR_RS10800].
- Adenine + 5-Phospho-alpha-D-ribose 1-diphosphate => AMP + Diphosphate in the cytosol. adenine phosphoribosyltransferase (EC 2.4.2.7, 2.4.2.8), encoded by peg.819 [RMAR_RS04060].
- 5'-Deoxyadenosine + Phosphate <=> 2-Deoxy-alpha-D-ribose 1-phosphate + Adenine in the cytosol. purine-nucleoside phosphorylase (Adenine) (EC 2.4.2.1), encoded by peg.666 [RMAR_RS03325] or peg.2187 [RMAR_RS10800].
- 5'-Deoxyinosine + Phosphate <=> 2-Deoxy-alpha-D-ribose 1-phosphate + hypoxanthine in the cytosol. purine-nucleoside phosphorylase (Adenine) (EC 2.4.2.1, 2.4.2.15), encoded by peg.666 [RMAR_RS03325] or peg.2187 [RMAR_RS10800].
- hypoxanthine + 5-Phospho-alpha-D-ribose 1-diphosphate => IMP + Diphosphate in the cytosol. hypoxanthine phosphoribosyltransferase (Hypoxanthine) (EC 2.4.2.8), encoded by peg.971 [RMAR_RS04795].
- H2O + IMP => Inosine + Phosphate in the cytosol. 5'-nucleotidase (IMP) (EC 3.1.3.35, 3.1.3.5, 3.1.3.89), encoded by peg.1974 [RMAR_RS09735].
- Inosine + Phosphate <=> hypoxanthine + alpha-D-Ribose 1-phosphate in the cytosol. purine-nucleoside phosphorylase (Inosine) (EC 2.4.2.1, 2.4.2.4), encoded by peg.666 [RMAR_RS03325] or peg.2187 [RMAR_RS10800].
- Guanosine + Phosphate <=> Guanine + alpha-D-Ribose 1-phosphate in the cytosol. purine-nucleoside phosphorylase (Guanosine) (EC 2.4.2.1, 2.4.2.15), encoded by peg.666 [RMAR_RS03325] or peg.2187 [RMAR_RS10800].
- Guanine + 5-Phospho-alpha-D-ribose 1-diphosphate => GMP + Diphosphate in the cytosol. guanine phosphoribosyltransferase (EC 2.4.2.22, 2.4.2.7, 2.4.2.8), encoded by peg.971 [RMAR_RS04795].
- ATP + GMP <=> ADP + GDP in the cytosol. guanylate kinase (GMP:ATP) (EC 2.7.4.8), encoded by peg.12 [RMAR_RS00070].
- GMP + H2O => Guanosine + Phosphate in the cytosol. 5-nucleotidase (GMP) (EC 3.1.3.5, 3.1.3.89), encoded by peg.1974 [RMAR_RS09735].
- H2O + IMP + NAD+ => H+ + NADH + Xanthosine 5'-phosphate in the cytosol. IMP dehydrogenase (EC 1.1.1.205), encoded by peg.1333 [RMAR_RS06585].
- ATP + L-Glutamine + H2O + Xanthosine 5'-phosphate => AMP + L-Glutamate + GMP + 2 H+ + Diphosphate in the cytosol. GMP synthase (EC 6.3.5.2), encoded by peg.679 [RMAR_RS03390].
- ATP + 5'-Deoxyadenosine => ADP + dAMP + H+ in the cytosol. deoxyadenosine kinase (EC 2.7.1.76), encoded by peg.2367 [RMAR_RS11710] or peg.2026 [RMAR_RS09985].
- 5'-Deoxyadenosine + H2O + H+ => 5'-Deoxyinosine + Ammonium in the cytosol. adenosine deaminase (EC 3.5.4.4), encoded by peg.2528 [RMAR_RS12500].
- GDP + Reduced thioredoxin => dGDP + H2O + Oxidized thioredoxin in the cytosol. ribonucleoside-diphosphate reductase (GDP) (EC 1.17.4.1), encoded by (peg.422 [RMAR_RS02150] or peg.423 [RMAR_RS02155]) and (peg.2766 [RMAR_RS13690] or peg.1924 [RMAR_RS09485] or peg.1916 [RMAR_RS09445] or peg.175 [RMAR_RS00915]).
- ATP + dGDP <=> ADP + dGTP in the cytosol. nucleoside-diphosphate kinase (ATP:dGDP) (EC 2.7.4.6), encoded by peg.2237 [RMAR_RS11050].
- dGTP + H2O => DGMP + H+ + Diphosphate in the cytosol. Nucleoside triphosphate pyrophosphorylase (dgtp) (EC 3.6.1.-, 3.6.1.19, 3.6.1.9), encoded by peg.752 [RMAR_RS03735].
- CMP + H2O => Cytidine + Phosphate in the cytosol. 5'-nucleotidase (CMP) (EC 3.1.3.5), encoded by peg.1974 [RMAR_RS09735].
- Cytidine + H2O => Cytosine + D-Ribose in the cytosol. Cytidine hydrolase (EC 3.2.2.3, 3.2.2.8), no gene assigned.
- GTP + H2O => GMP + H+ + Diphosphate in the cytosol. Nucleoside triphosphate pyrophosphorylase (gtp) (EC 3.6.1.-, 3.6.1.8, 3.6.1.9), encoded by peg.752 [RMAR_RS03735].
- ATP + H2O => AMP + H+ + Diphosphate in the cytosol. Nucleoside triphosphate pyrophosphorylase (atp) (EC 3.6.1.8, 3.6.1.9), encoded by peg.752 [RMAR_RS03735].

Genes: peg.2133, peg.1561, peg.1891, peg.2015, peg.174, peg.2327, peg.1282, peg.1044, peg.1043, peg.1348, peg.2172, peg.1892, peg.1248, peg.422, peg.423, peg.2766, peg.1924, peg.1916, peg.175, peg.2237, peg.1974, peg.666, peg.2187, peg.819, peg.2367, peg.2026, peg.2528, peg.971, peg.1333, peg.679, peg.12, peg.752